1496.2126.PATRIC.KEGGprot.bhi (csbl/cdifficile_diet_interactions): Porphyrin and chlorophyll metabolism
Organism: an organism or community that the file does not name
40 reactions and 46 genes.
The model file names no subsystems; reactions are grouped by the subsystem or pathway that their identifiers have in BiGG, VMH, KEGG or MetaCyc, so a group may be only a fragment of its pathway.
Gene identifiers with a prefix, such as cdf:CD630_17330, appear to be sequence matches in KEGG and can belong to other species.

- UroporphyrinogenI + 4 H+ => CoproporphyrinogenI + 4 CO2 in the cytosol. RXN-10642 (EC 4.1.1.37), encoded by cdf:CD630_17330.
- Precorrin 6B + NADP <=> Precorrin 6A + NADPH + H+ in the cytosol. precorrin-6Y:NADP+ oxidoreductase (EC 1.3.1.54), encoded by cdf:CD630_34230.
- Adenosyl cobyrinate diamide + 4 H2O + 4 ATP + 4 L-Glutamine <=> Adenosylcobyric acid + 4 ADP + 4 Phosphate + 4 L-Glutamate + 4 H+ in the cytosol. adenosylcobyric acid synthase (glutamine-hydrolysing) (EC 6.3.5.10), encoded by cdf:CD630_34350.
- Cobyrinate + 2 H2O + 2 ATP + 2 L-Glutamine <=> 2 ADP + 2 Phosphate + 2 L-Glutamate + 2 H+ + Cob(II)yrinate diamide in the cytosol. Cobyrinate:L-Glutamine Amido-Ligase (Adp-Forming) (EC 6.3.5.11), encoded by cdc:CD196_3210.
- Hydrogenobyrinate + 2 H2O + 2 ATP + 2 L-Glutamine <=> 2 ADP + 2 Phosphate + 2 L-Glutamate + 2 H+ + Hydrogenobyrinate diamide in the cytosol. rxn06887 (EC 6.3.5.9), encoded by cdc:CD196_3210.
- Co2+ + Hydrogenobyrinate diamide + H2O + ATP <=> Cob(II)yrinate diamide + ADP + Phosphate + 5 H+ in the cytosol. Hydrogenobyrinic-Acid-A,C-Diamide:Cobalt Cobalt-Ligase (Adp-Forming) (EC 6.6.1.2), encoded by ruk:A4V00_03225.
- ATP + (R)-1-Aminopropan-2-yl phosphate + Adenosylcobyric acid <=> ADP + Phosphate + H+ + Adenosyl cobinamide phosphate in the cytosol. Adenosylcobinamide-Phosphate Synthase (EC 6.3.1.10), encoded by thv:ADU37_CDS17790 or cdf:CD630_34330.
- GTP + Adenosyl cobinamide <=> GDP + Adenosyl cobinamide phosphate + H+ in the cytosol. rxn04413 (EC 2.7.1.156), encoded by cdf:CD630_34380.
- GTP + Adenosyl cobinamide phosphate <=> Adenosylcobinamide-GDP + PPi in the cytosol. Adenosyl cobinamide phosphate guanyltransferase (EC 2.7.7.62), encoded by cdf:CD630_34380 or nid:NPIRD3C_0475.
- alpha-Ribazole + Adenosylcobinamide-GDP <=> GMP + Calomide + H+ in the cytosol. Cobs (EC 2.7.8.26), encoded by cdf:CD630_34370.
- Cbl + ATP <=> Triphosphate + Calomide in the cytosol. Atp:Cob(I)Alamin Co-Beta-Adenosyltransferase (EC 2.5.1.17), encoded by cdf:CD630_19190.
- ATP + Adenosyl cobinamide <=> ADP + Adenosyl cobinamide phosphate + H+ in the cytosol. Adenosyl cobinamide kinase (EC 2.7.1.156), encoded by cdf:CD630_34380.
- 1-Aminopropan-2-ol + ATP + Adenosylcobyric acid <=> ADP + Phosphate + H+ + Adenosyl cobinamide in the cytosol. adenosylcobyric acid:(R)-1-aminopropan-2-ol ligase (ADP-forming) (EC 6.3.1.10), encoded by thv:ADU37_CDS17790 or cdf:CD630_34330.
- Precorrin 3B + S-Adenosyl-L-methionine <=> Precorrin 4 + S-Adenosyl-homocysteine + 2 H+ in the cytosol. S-Adenosyl-L-methionine:precorrin-3B C17-methyltransferase (EC 2.1.1.131), encoded by fgo:C4N16_00305 or cdc:CD196_3200.
- S-Adenosyl-L-methionine + Cobalt-precorrin 5B <=> S-Adenosyl-homocysteine + Cobalt-precorrin 6 + H+ in the cytosol. S-Adenosyl-L-Methionine:Cobalt-Precorrin-5B (C1)-Methyltransferase (EC 2.1.1.195), encoded by shi:Shel_21220 or fpa:FPR_29210 or pth:PTH_0951 or cdf:CD630_34290 or fpr:FP2_02770.
- Cobalt-precorrin 3 + S-Adenosyl-L-methionine <=> Cobalt-precorrin 4 + S-Adenosyl-homocysteine + H+ in the cytosol. precorrin-3B C17-methyltransferase (EC 2.1.1.131), encoded by fgo:C4N16_00305 or cdc:CD196_3200.
- 2 S-Adenosyl-L-methionine + UroporphyrinogenIII <=> Precorrin 2 + 2 S-Adenosyl-homocysteine + H+ in the cytosol. Uroporphyrinogen Methyltransferase (EC 2.1.1.107), encoded by cdf:CD630_34200.
- S-Adenosyl-L-methionine + Precorrin 4 <=> Precorrin 5 + S-Adenosyl-homocysteine + H+ in the cytosol. S-adenosyl-L-methionine:precorrin-4 C11 methyltransferase (EC 2.1.1.133), encoded by cdf:CD630_34260.
- S-Adenosyl-L-methionine + Cobalt-precorrin 4 <=> Cobalt-precorrin 5 + S-Adenosyl-homocysteine in the cytosol. Precorrin-4 C11-Methyltransferase (EC 2.1.1.133), encoded by cdf:CD630_34260.
- H2O + Cobalt-precorrin 5 <=> H+ + Acetaldehyde + Cobalt-precorrin 5B in the cytosol. Cobalt-Precorrin5A Hydrolase (EC 3.7.1.12), encoded by cdf:CD630_34250.
- NAD + Precorrin 2 <=> NADH + 2 H+ + Sirohydrochlorin in the cytosol. S-Adenosyl-L-methionine:uroporphyrin-III C-methyltransferase (EC 1.3.1.76), encoded by cdc:CD196_3194.
- Sirohydrochlorin + Co2+ <=> Cobalt-precorrin 2 + 2 H+ in the cytosol. Anaerobic Cobalt Chelatase (EC 4.99.1.3), encoded by kal:KALB_1452 or cdf:CD630_34220.
- Fe2+ + Sirohydrochlorin <=> Siroheme + 2 H+ in the cytosol. Sirohydrochlorin Ferrochelatase (EC 4.99.1.4), encoded by cdc:CD196_3194.
- NADPH + 2 H+ + Cobalt-precorrin 6 <=> Cobalt-precorrin 6B + NADP in the cytosol. precorrin-6A reductase (EC 1.3.1.54), encoded by cdf:CD630_34230.
- ATP + L-Threonine <=> ADP + H+ + L-Threonine phosphate in the cytosol. threonine-phosphate synthase (EC 2.7.1.-, 2.7.1.177), encoded by cdf:CD630_34310.
- L-Threonine phosphate + H+ => (R)-1-Aminopropan-2-yl phosphate + CO2 in the cytosol. L-threonine-O-3-phosphate carboxy-lyase (EC 4.1.1.81), encoded by cdf:CD630_34320 or cdc:CD196_2533.
- O2 + 4 H+ + 4 Fe2+ <=> 4 fe3 + 2 H2O in the cytosol. Ferroxidase, Iron Ii:Oxygen Oxidoreductase (EC 1.16.3.1), encoded by hcv:FTV88_2344 or saci:Sinac_7157 or cdf:CD630_28650 or tep:TepRe1_0133.
- Dimethylbenzimidazole + Nicotinate ribonucleotide <=> H+ + Niacin + alpha-Ribazole 5'-phosphate in the cytosol. CobT (EC 2.4.2.21), encoded by cdf:CD630_34390.
- alpha-Ribazole 5'-phosphate + H2O => alpha-Ribazole + Phosphate in the cytosol. alpha-ribazole 5-phosphate phosphatase (EC 3.1.3.73), encoded by thep:DYI95_010310 or cdf:CD630_34360.
- L-Glutamate1-semialdehyde <=> 5-Aminolevulinate in the cytosol. (S)-4-Amino-5-oxopentanoate 4,5-aminomutase (EC 5.4.3.8), encoded by ncn:BZZ01_15460.
- 2 5-Aminolevulinate => 2 H2O + H+ + Porphobilinogen in the cytosol. 5-Aminolevulinate hydro-lyase(adding 5-aminolevulinate and (EC 4.2.1.24), encoded by cdf:CD630_34190.
- 4 Porphobilinogen + H2O => 4 NH3 + Hydroxymethylbilane in the cytosol. (4-[2-carboxyethyl]-3-[carboxymethyl]pyrrol-2-yl)methyltransferase (hydrolysing) (EC 2.5.1.61, 4.3.1.8), encoded by cdc:CD196_3197.
- Hydroxymethylbilane <=> H2O + UroporphyrinogenIII in the cytosol. Hydroxymethylbilane hydro-lyase(cyclizing) (EC 4.2.1.75), encoded by cdf:CD630_34200 or ial:IALB_0540.
- UroporphyrinogenIII + 4 H+ => 4 CO2 + CoproporphyrinogenIII in the cytosol. Uroporphyrinogen Iii Decarboxylase (EC 4.1.1.37), encoded by cdf:CD630_17330.
- 2 S-Adenosyl-L-methionine + CoproporphyrinogenIII <=> 2 L-Methionine + ProtoporphyrinogenIX + 2 5'-Deoxyadenosine + 2 CO2 in the cytosol. Coproporphyrinogen-Iii:S-Adenosyl-L-Methionine Oxidoreductase(Decarboxylating) (EC 1.3.98.3, 1.3.99.22), encoded by dca:Desca_0473 or hcv:FTV88_0524 or roc:HF520_03170 or grl:LPB144_08830.
- ProtoporphyrinogenIX + 3 mql7 <=> Protoporphyrin + 3 Menaquinol in the cytosol. protoporphyrinogen IX:menaquinone oxidoreductase (EC 1.3.5.3), encoded by mhaz:BHR79_08075 or cdf:CD630_16790.
- Mg + H2O + ATP + Protoporphyrin <=> Mg-protoporphyrin IX + ADP + Phosphate + 3 H+ in the cytosol. Magnesium-protoporphyrin IX chelatase (EC 6.6.1.1), encoded by cyb:CYB_0714.
- 3 O2 + 2 ProtoporphyrinogenIX <=> 6 H2O + 2 Protoporphyrin in the cytosol. Protoporphyrinogen-IX:oxygen oxidoreductase (EC 1.3.3.4), no gene assigned.
- Cobalt-precorrin 8 <=> H+ + Cobyrinate in the cytosol. precorrin-8X methylmutase (EC 5.4.1.2, 5.4.99.60), encoded by cdf:CD630_34300.
- Precorrin 8 + 3 H+ <=> Hydrogenobyrinate in the cytosol. Precorrin 8X 11,12-methylmutase (EC 5.4.1.2, 5.4.99.61), encoded by cdf:CD630_34300.

Genes: cdf:CD630_34380, nid:NPIRD3C_0475, shi:Shel_21220, fpa:FPR_29210, pth:PTH_0951, cdf:CD630_34290, fpr:FP2_02770, cdf:CD630_17330, cdf:CD630_34370, dca:Desca_0473, hcv:FTV88_0524, roc:HF520_03170, grl:LPB144_08830, ruk:A4V00_03225, cdf:CD630_34230, cdf:CD630_34350, cdf:CD630_34320, cdc:CD196_2533, fgo:C4N16_00305, cdc:CD196_3200, cdf:CD630_34310, cdc:CD196_3210, kal:KALB_1452, cdf:CD630_34220, cdf:CD630_34200, ial:IALB_0540, thep:DYI95_010310, cdf:CD630_34360, cdc:CD196_3194, cdf:CD630_34260, hcv:FTV88_2344, saci:Sinac_7157, cdf:CD630_28650, tep:TepRe1_0133, thv:ADU37_CDS17790, cdf:CD630_34330, cdf:CD630_34390, cdc:CD196_3197, mhaz:BHR79_08075, cdf:CD630_16790, ncn:BZZ01_15460, cdf:CD630_34250, cyb:CYB_0714, cdf:CD630_34190, cdf:CD630_34300, cdf:CD630_19190